One subsystem of SRR9219823.asm1 (Gibbons-Lab/2021_microbiome_course_data), a genome-scale metabolic model of an organism or community that the file does not name: 29 reactions and 36 genes.
The model file names no subsystems; reactions are grouped by the subsystem or pathway that their identifiers have in BiGG, VMH, KEGG or MetaCyc, so a group may be only a fragment of its pathway.

1. 4-(2-Aminoethyl)-1,2-benzenediol:oxygen oxidoreductase(deaminating)(flavin-containing), EC 1.4.3.21, 1.4.3.4, 1.4.9.2, 1.4.99.4
   Dopamine + H2O + O2 → 3,4-Dihydroxyphenylacetaldehyde + Hydrogen peroxide + Ammonium  (periplasm)
   Genes: k141_112_18

2. Allantoinase, EC 3.5.2.5
   Allantoin + H2O → Allantoate + H+  (cytosol)
   Genes: k141_124_11 or k141_46_37

3. Allantoate amidinohydrolase
   Allantoate + H2O + 2 H+ → CO2 + Ammonium + S-ureidoglycine  (cytosol)
   Genes: k141_124_7

4. Ureidoglycine aminohydrolase
   H2O + S-ureidoglycine → Ammonium + (-)-Ureidoglycolate  (cytosol)
   Genes: k141_124_8

5. Ureidoglycolate hydrolase, EC 3.5.1.116, 3.5.3.19
   H2O + 2 H+ + (-)-Ureidoglycolate → CO2 + Glyoxylate + 2 Ammonium  (cytosol)
   Genes: k141_124_17

6. ANDO1
   Anthranilate + NADH + O2 + 2 H+ → Catechol + CO2 + NAD+ + Ammonia  (cytosol)
   Genes: k141_104_180

7. ANDO2
   Anthranilate + NADPH + O2 + 2 H+ → Catechol + CO2 + NADP+ + Ammonia  (cytosol)
   Genes: k141_104_180

8. Carbamate kinase, EC 2.7.2.2
   ATP + CO2 + Ammonium ⇌ ADP + Carbamoyl phosphate + 2 H+  (cytosol)
   Genes: k141_124_2 or k141_46_38 or k141_82_69

9. Cyanate aminohydrolase, EC 4.2.1.104
   Cyanate + 3 H+ + Bicarbonate → 2 CO2 + Ammonium  (cytosol)
   Genes: k141_82_90

10. Carboxylic acid dissociation
   CO2 + H2O ⇌ Carbonic acid  (cytosol)
   Genes: k141_82_89

11. NADH:flavorubredoxin oxidoreductase, EC 1.7.1.14
   H+ + NADH + 2 Nitric oxide → H2O + Nitrous oxide + NAD+  (cytosol)
   Genes: k141_41_144 and k141_41_145

12. Nitrate reductase (Ubiquinol-8)
   Nitrate [periplasm] + Ubiquinol-8 [cytosol] → H2O [periplasm] + Nitrite [periplasm] + Ubiquinone-8 [cytosol]
   Genes: (k141_102_151 and k141_102_152 and k141_102_155) or (k141_102_151 and k141_102_152 and k141_102_153 and k141_102_154 and k141_102_155)

13. Nitrite Reductase (Ubiquinole-8, periplasm)
   2 H+ [periplasm] + Nitrite [periplasm] + 3 Ubiquinol-8 [cytosol] → 2 H2O [periplasm] + Ammonium [periplasm] + 3 Ubiquinone-8 [cytosol]
   Genes: (k141_116_65 and k141_116_66 and k141_116_68) or (k141_116_65 and k141_116_66 and k141_116_67 and k141_116_68)

14. Nitrite Reductase (Menaquinole-8, periplasm)
   2 H+ [periplasm] + 3 Menaquinol 8 [cytosol] + Nitrite [periplasm] → 2 H2O [periplasm] + 3 Menaquinone 8 [cytosol] + Ammonium [periplasm]
   Genes: (k141_116_65 and k141_116_66 and k141_116_68) or (k141_116_65 and k141_116_66 and k141_116_67 and k141_116_68)

15. Nitrate reductase (Menaquinol-8) (periplasm), EC 1.7.99.4
   Menaquinol 8 [cytosol] + Nitrate [periplasm] → H2O [periplasm] + Menaquinone 8 [cytosol] + Nitrite [periplasm]
   Genes: (k141_102_151 and k141_102_152 and k141_102_155) or (k141_102_151 and k141_102_152 and k141_102_155 and k141_102_156)

16. Nitric oxide dioxygenase, EC 1.14.12.17
   NADH + 2 Nitric oxide + 2 O2 → H+ + NAD+ + 2 Nitrate  (cytosol)
   Genes: k141_101_11

17. Ferredoxin-nitrate reductase, EC 1.7.7.2
   2 Reduced ferredoxin + 2 H+ + Nitrate → 2 Oxidized ferredoxin + H2O + Nitrite  (cytosol)
   Genes: k141_10_20

18. Nitrite Reductase (NADPH), EC 1.7.1.4
   5 H+ + 3 NADPH + Nitrite → 2 H2O + 3 NADP+ + Ammonium  (cytosol)
   Genes: k141_140_54

19. Nitrite reductase (NADH)
   4 H+ + 3 NADH + Nitrite → H2O + 3 NAD+ + Ammonium hydroxide  (cytosol)
   Genes: k141_140_54

20. Nitrite reductase (NADPH), EC 1.7.1.4
   4 H+ + 3 NADPH + Nitrite → H2O + 3 NADP+ + Ammonium hydroxide  (cytosol)
   Genes: k141_140_54

21. Nitrate reductase (NADH), EC 1.7.1.1, 1.7.1.2
   H+ + NADH + Nitrate → H2O + NAD+ + Nitrite  (cytosol)
   Genes: k141_41_88 or k141_94_75

22. Nitrate reductase (Cytochrome c) periplasmic
   2 Ferrocytochrome C [cytosol] + 4 H+ [cytosol] + Nitrate [cytosol] → 2 Ferricytochrome c [cytosol] + H2O [cytosol] + 2 H+ [periplasm] + Nitrite [cytosol]
   Genes: (k141_117_46 and k141_117_47) or (k141_117_44 and k141_117_46 and k141_117_47)

23. Nitric oxide dioxygenase, EC 1.14.12.17
   NADPH + 2 Nitric oxide + 2 O2 → H+ + NADP+ + 2 Nitrate  (cytosol)
   Genes: k141_101_11

24. Phenethylamine oxidase, EC 1.4.3.21, 1.4.3.22, 1.4.3.4, 1.4.3.6
   H2O + O2 + Phenethylamine → Hydrogen peroxide + Ammonium + Phenylacetaldehyde  (periplasm)
   Genes: k141_112_18

25. Tyramine:oxygen oxidoreductase(deaminating)(flavin-containing) (periplasm), EC 1.4.3.21, 1.4.3.22, 1.4.3.4, 1.4.9.2, 1.4.99.4
   H2O + O2 + Tyramine → 4-Hydroxyphenylacetaldehyde + Hydrogen peroxide + Ammonium  (periplasm)
   Genes: k141_112_18

26. Urea carboxylase, EC 6.3.4.6
   ATP + Bicarbonate + Urea ⇌ ADP + Allophanate + H+ + Phosphate  (cytosol)
   Genes: k141_104_7

27. Allophanate hydrolase, EC 3.5.1.54
   Allophanate + H2O + 3 H+ → 2 CO2 + 2 Ammonium  (cytosol)
   Genes: k141_104_6 or k141_104_7 or (k141_104_6 and k141_104_7)

28. Glutamate dehydrogenase (NAD), EC 1.4.1.2, 1.4.1.3, 1.4.1.4
   L-Glutamate + H2O + NAD+ ⇌ 2-Oxoglutarate + 2 H+ + NADH + Ammonia  (cytosol)
   Genes: k141_158_138

29. L-glutamate ferredoxin oxidoreductase, EC 1.4.7.1
   2-Oxoglutarate + 2 Reduced ferredoxin + L-Glutamine + 2 H+ → 2 Oxidized ferredoxin + 2 L-Glutamate  (cytosol)
   Genes: k141_136_166

Subsystem: Nitrogen metabolism